One subsystem of THZPSN3 (BioSystemsUM/BioISO), a genome-scale metabolic model of Escherichia coli str. K-12 substr. MG1655: 13 reactions and 16 genes.

reaction | equation | compartment | EC | gene rule | PMID
4-(2-Aminoethyl)-1,2-benzenediol:oxygen oxidoreductase(deaminating)(flavin-containing) | Dopamine + H2O + O2 → 3,4-Dihydroxyphenylacetaldehyde + Hydrogen peroxide + Ammonium | periplasm | 1.4.3.6 | tynA [b1386] | -
allantoinase | Allantoin + H2O → Allantoate + H+ | cytoplasm | 3.5.2.5 | allB [b0512] | -
Cyanate aminohydrolase | Cyanate + 3 H+ + Bicarbonate → 2 CO2 + Ammonium | cytoplasm | 4.2.1.104 | cynS [b0340] | -
NADH:flavorubredoxin oxidoreductase | H+ + NADH + 2 Nitric oxide → H2O + Nitrous oxide + NAD+ | cytoplasm | 1.7.1.14 | norV [b2710] and norW [b2711] | -
Nitrate reductase (Ubiquinol-8) | Ubiquinol-8 [cytoplasm] + Nitrate [periplasm] → Ubiquinone-8 [cytoplasm] + H2O [periplasm] + Nitrite [periplasm] | several | 1.7.99.4 | (napB [b2203] and napA [b2206]) and napC [b2202] and napG [b2205] and napH [b2204] | -
nitrite Reductase (Ubiquinole-8, periplasm) | 3 Ubiquinol-8 [cytoplasm] + 2 H+ [periplasm] + Nitrite [periplasm] → 3 Ubiquinone-8 [cytoplasm] + 2 H2O [periplasm] + Ammonium [periplasm] | several | - | nrfA [b4070] and nrfB [b4071] and nrfC [b4072] and nrfD [b4073] | -
nitrite Reductase (Menaquinole-8, periplasm) | 3 Menaquinol 8 [cytoplasm] + 2 H+ [periplasm] + Nitrite [periplasm] → 3 Menaquinone 8 [cytoplasm] + 2 H2O [periplasm] + Ammonium [periplasm] | several | - | nrfA [b4070] and nrfB [b4071] and nrfC [b4072] and nrfD [b4073] | -
Nitrate reductase (Menaquinol-8) (periplasm) | Menaquinol 8 [cytoplasm] + Nitrate [periplasm] → Menaquinone 8 [cytoplasm] + H2O [periplasm] + Nitrite [periplasm] | several | 1.7.99.4 | (napB [b2203] and napA [b2206]) and napC [b2202] | -
nitric oxide dioxygenase | NADH + 2 Nitric oxide + 2 O2 → H+ + NAD+ + 2 Nitrate | cytoplasm | 1.14.12.17 | hmp [b2552] | -
nitric oxide dioxygenase | NADPH + 2 Nitric oxide + 2 O2 → H+ + NADP+ + 2 Nitrate | cytoplasm | 1.14.12.17 | hmp [b2552] | -
Phenethylamine oxidase | H2O + O2 + Phenethylamine → Hydrogen peroxide + Ammonium + Phenylacetaldehyde | periplasm | 1.4.3.6 | tynA [b1386] | -
Tyramine:oxygen oxidoreductase(deaminating)(flavin-containing) (periplasm) | H2O + O2 + Tyramine → 4-Hydroxyphenylacetaldehyde + Hydrogen peroxide + Ammonium | periplasm | 1.4.3.6 | tynA [b1386] | -
Ureidoglycolate hydrolase | 2 H+ + H2O + (-)-Ureidoglycolate → CO2 + Glyoxylate + 2 Ammonium | cytoplasm | 3.5.3.19 | allA [b0505] | -

Genes: tynA, allB, cynS, norV, norW, napB, napA, napC, napG, napH, hmp, nrfA, nrfB, nrfC, nrfD, allA

Subsystem: Nitrogen Metabolism